One subsystem of Path2Models BMID000000141907, a genome-scale metabolic model of Caldilinea aerophila (strain DSM 14535 / JCM 11387 / NBRC 104270 / STL-6-O1): 25 reactions and 16 genes.
The model assigns no subsystems; reactions are grouped by the KEGG pathway of their KEGG reaction, so a group may be only a fragment of its pathway. Arrows are two-way because the pipeline did not curate directions.

1. L-Glutamate:ammonia ligase (ADP-forming), EC 6.3.1.2
   H(+) + L-glutamine zwitterion + ADP + phosphate <-> NH4(+) + ATP + L-glutamate  (intracellular)
   Genes: CLDAP_19720 or CLDAP_19730 or CLDAP_28040
   KEGG R00253

2. L-glutamate:NAD+ oxidoreductase (deaminating), EC 1.4.1.2, 1.4.1.3, 1.4.1.4
   H2O + NAD(+) + L-glutamate <-> H(+) + NADH(2-) + NH4(+) + 2-oxoglutarate  (intracellular)
   Genes: CLDAP_01770 or CLDAP_31860 or CLDAP_09290
   KEGG R00243

3. L-Glutamate:NADP+ oxidoreductase (deaminating), EC 1.4.1.13, 1.4.1.2, 1.4.1.3, 1.4.1.4
   H2O + NADP(+) + L-glutamate <-> H(+) + NH4(+) + 2-oxoglutarate + NADPH  (intracellular)
   Genes: CLDAP_01770 or CLDAP_31860 or CLDAP_09290
   KEGG R00248

4. L-glutamate:ferredoxin oxidoreductase (transaminating), EC 1.4.7.1
   2 H(+) + 2 reduced ferredoxin + 2-oxoglutarate + L-glutamine zwitterion <-> 2 oxidized ferredoxin + 2 L-glutamate  (intracellular)
   Genes: CLDAP_26600
   KEGG R00021

5. nitrite:ferredoxin oxidoreductase, EC 1.7.7.2
   nitrite + 2 oxidized ferredoxin + H2O <-> 2 reduced ferredoxin + nitrate  (intracellular)
   Genes: CLDAP_18130
   KEGG R00791

6. reduced ferredoxin:dinitrogen oxidoreductase (ATP-hydrolysing), EC 1.18.6.1
   8 H(+) + 8 reduced ferredoxin + 16 H2O + 16 ATP + dinitrogen <-> 2 NH4(+) + 8 oxidized ferredoxin + 16 ADP + 16 phosphate + H2  (intracellular)
   Genes: CLDAP_02800
   KEGG R05185

7. Ammonia:ferredoxin oxidoreductase, EC 1.7.7.1
   7 H(+) + nitrite + 6 reduced ferredoxin <-> NH4(+) + 6 oxidized ferredoxin + 2 H2O  (intracellular)
   Genes: CLDAP_24960 or CLDAP_24970
   KEGG R00790

8. ammonia:ferricytochrome-c oxidoreductase, EC 1.7.2.2
   6 H(+) + nitrite + 6 ferrocytochrome c <-> NH4(+) + 2 H2O + 6 ferricytochrome c  (intracellular)
   Genes: CLDAP_24960 or CLDAP_24970
   KEGG R05712

9. nitrogen:ferricytochrome-c oxidoreductase (N2O-forming), EC 1.7.2.4
   H2O + 2 ferricytochrome c + dinitrogen <-> 2 H(+) + 2 ferrocytochrome c + dinitrogen oxide  (intracellular)
   Genes: CLDAP_07150
   KEGG R02804

10. nitrous-oxide:ferricytochrome-c oxidoreductase, EC 1.7.2.5
   H2O + 2 ferricytochrome c + dinitrogen oxide <-> 2 H(+) + 2 nitric oxide + 2 ferrocytochrome c  (intracellular)
   Genes: CLDAP_39960
   KEGG R00294

11. nitrous-oxide:NAD+ oxidoreductase, EC 1.7.1.14, 1.7.2.5, 1.7.99.7
   H2O + dinitrogen oxide + NAD(+) <-> H(+) + NADH(2-) + 2 nitric oxide  (intracellular)
   Genes: CLDAP_39960
   KEGG R02492

12. L-glutamate:NAD+ oxidoreductase (transaminating), EC 1.4.1.14
   H(+) + NADH(2-) + 2-oxoglutarate + L-glutamine zwitterion <-> NAD(+) + 2 L-glutamate  (intracellular)
   Genes: CLDAP_01770 or CLDAP_09290 or CLDAP_31860 or CLDAP_27820
   KEGG R00093

13. L-Glutamate:NADP+ oxidoreductase (transaminating), EC 1.4.1.13
   H(+) + 2-oxoglutarate + L-glutamine zwitterion + NADPH <-> NADP(+) + 2 L-glutamate  (intracellular)
   Genes: CLDAP_01770 or CLDAP_09290 or CLDAP_31860 or CLDAP_27820
   KEGG R00114

14. nitrite:NADP+ oxidoreductase, EC 1.7.1.1, 1.7.1.2, 1.7.1.3
   H(+) + nitrate + NADPH <-> nitrite + H2O + NADP(+)  (intracellular)
   Genes: CLDAP_18130
   KEGG R00796

15. nitrous-oxide:NADP+ oxidoreductase, EC 1.7.1.14, 1.7.2.5
   H2O + NADP(+) + dinitrogen oxide <-> H(+) + 2 nitric oxide + NADPH  (intracellular)
   Genes: CLDAP_39960
   KEGG R09446

16. R09808, EC 1.7.1.14
   dinitrogen oxide + dinitrogen <-> hydrogen azide + nitric oxide  (intracellular)
   Genes: CLDAP_39960
   KEGG R09808

17. R09809, EC 1.7.1.14
   H2O + dinitrogen oxide <-> NH4(+) + nitric oxide  (intracellular)
   Genes: CLDAP_39960
   KEGG R09809

18. Reduced flavodoxin:dinitrogen oxidoreductase (ATP-hydrolysing), EC 1.19.6.1
   H2O + ATP + 6 a reduced flavodoxin + dinitrogen <-> 2 NH4(+) + 6 an oxidized flavodoxin + ADP + phosphate  (intracellular)
   Genes: CLDAP_02800
   KEGG R05186

19. Carbon-dioxide:ammonia ligase (ADP-forming,carbamate-phosphorylating), EC 6.3.4.16
   3 H(+) + carbamoyl phosphate(2-) + 2 ADP + phosphate <-> CO(2) + NH4(+) + H2O + 2 ATP  (intracellular)
   Genes: CLDAP_19300
   KEGG R00149

20. carbonate hydro-lyase (carbon-dioxide-forming), EC 1.6.5.4, 4.2.1.1
   H(+) + bicarbonate <-> CO(2) + H2O  (intracellular)
   Genes: CLDAP_03250
   KEGG R00132, R10092

21. NIRBD-RXN.c, EC 1.6.6.-, 1.7.1.4
   5 H(+) + 3 NADH(2-) + nitrite <-> NH4(+) + 2 H2O + 3 NAD(+)  (intracellular)
   Genes: CLDAP_24960 or CLDAP_24970
   KEGG R00787

22. nitrite:NAD+ oxidoreductase, EC 1.17.3.2, 1.7.1.1, 1.7.1.2
   H(+) + NADH(2-) + nitrate <-> nitrite + H2O + NAD(+)  (intracellular)
   Genes: CLDAP_18130
   KEGG R00794

23. nitrite:acceptor oxidoreductase, EC 1.7.99.4
   nitrite + H2O + an oxidized electron acceptor <-> nitrate + AH2  (intracellular)
   Genes: CLDAP_18130
   KEGG R00798

24. Nitrite reductase (NAD(P)H), EC 1.7.1.4
   5 H(+) + nitrite + 3 NADPH <-> NH4(+) + 2 H2O + 3 NADP(+)  (intracellular)
   Genes: CLDAP_24960 or CLDAP_24970
   KEGG R00789

25. ATP:carbamate phosphotransferase, EC 2.7.2.2, 6.3.4.16
   ATP + carbamate <-> carbamoyl phosphate(2-) + ADP  (intracellular)
   Genes: CLDAP_19300
   KEGG R01395

Genes: CLDAP_01770, CLDAP_31860, CLDAP_09290, CLDAP_19720, CLDAP_19730, CLDAP_28040, CLDAP_26600, CLDAP_18130, CLDAP_24960, CLDAP_24970, CLDAP_07150, CLDAP_03250, CLDAP_19300, CLDAP_39960, CLDAP_02800, CLDAP_27820

Subsystem: Nitrogen metabolism